AGORA2 Helicobacter pylori GAM260Bi: Cholesterol metabolism
Organism: Helicobacter pylori GAM260Bi
4 reactions and 3 genes.
Reactions are grouped by the subsystem they have in other AGORA2 strains.

reaction | equation | compartment | EC | gene rule | PMID
DMATT: Dimethylallyltranstransferase | Dimethylallyl diphosphate + Isopentenyl diphosphate => Geranyl diphosphate + Diphosphate | cytoplasm | 2.5.1.1 | unknown gene and HMPREF1417_RS04465 and unknown genes | -
GRTT: Geranyltranstransferase | Geranyl diphosphate + Isopentenyl diphosphate => Farnesyl diphosphate + Diphosphate | cytoplasm | 2.5.1.10 | (unknown gene and HMPREF1417_RS04465 and unknown genes or HMPREF1417_RS04465 | -
FT: Farnesyltranstransferase (Trans, Trans, Cis-Geranylgeranyl Diphosphate-Generating) | Farnesyl diphosphate + Isopentenyl diphosphate => Diphosphate + trans,trans,cis-Geranylgeranyl diphosphate | cytoplasm | 2.5.1.- | HMPREF1417_RS09875 | -
SQLE: Squalene epoxidase (nad[c]) | proton + Nicotinamide adenine dinucleotide - reduced + O2 + squalene => (S)-2,3-epoxysqualene + Water + Nicotinamide adenine dinucleotide | cytoplasm | - | WP_000494624.1 | -